filtered-Reactions.tbl (DriesClose/Validation-PaRMMoSaHN): sedoheptulose bisphosphate bypass
Organism: an organism or community that the file does not name
4 reactions and 1 gene.

1. D-fructose-1,6-bisphosphate D-glyceraldehyde-3-phosphate-lyase (glycerone-phosphate-forming), EC 4.1.2.13, 4.1.2.7
   D-fructose-1,6-bisphosphate <-> Glycerone-phosphate + Glyceraldehyde3-phosphate  (cytosol)
   Genes: BCPNCO_04390

2. Sedoheptulose 1,7-bisphosphate D-glyceraldehyde-3-phosphate-lyase, EC 4.1.2.13, 4.1.2.7
   Sedoheptulose 1,7-bisphosphate <-> Glycerone-phosphate + D-Erythrose4-phosphate  (cytosol)
   Genes: BCPNCO_04390

3. D-Fructose 1-phosphate D-glyceraldehyde-3-phosphate-lyase, EC 4.1.2.13, 4.1.2.7
   D-fructose-1-phosphate <-> Glycerone-phosphate + D-Glyceraldehyde  (cytosol)
   Genes: BCPNCO_04390

4. beta-D-fructose-1,6-bisphosphate D-glyceraldehyde-3-phosphate-lyase (glycerone-phosphate-forming), EC 4.1.2.13, 4.1.2.7
   1,6-di-O-phosphonato-beta-D-fructofuranose <-> Glycerone-phosphate + Glyceraldehyde3-phosphate  (cytosol)
   Genes: BCPNCO_04390